EMBL GEMs Eubacterium pyruvativorans i6: Energy Metabolism
Organism: Eubacterium pyruvativorans i6
4 reactions and 4 genes.
The model file names no subsystems; reactions are grouped by the subsystem or pathway that their identifiers have in BiGG, VMH, KEGG or MetaCyc, so a group may be only a fragment of its pathway.

- 2 Fe3+ [extracellular space] + Ubiquinol [cytosol] -> 2 Fe2+ [extracellular space] + 2 H+ [extracellular space] + Ubiquinone [cytosol]. Quinon:iron(III) oxidoreductase, no gene assigned.
- 3 H+ [cytosol] + NADH [cytosol] + Ubiquinone [cytosol] -> NAD+ [cytosol] + 2 H+ [extracellular space] + Ubiquinol [cytosol]. NADH dehydrogenase, encoded by BLQ24_RS01240 or nuoF.
- 3 H+ + NADH + Ferredoxin (reduced form 4:2) -> 2 H2 + NAD+ + Ferredoxin (oxidized form 4:2) in the cytosol. Ferredoxin NADH linked hydrogenase, encoded by BLQ24_RS08925 and nuoF and BLQ24_RS08935.
- 2 H2 + NADP+ + Ferredoxin (oxidized form 4:2) <-> 3 H+ + NADPH + Ferredoxin (reduced form 4:2) in the cytosol. Ferredoxin NADPH linked hydrogenase, no gene assigned.

Genes: BLQ24_RS08925, nuoF, BLQ24_RS08935, BLQ24_RS01240